Metabolite Repair in an organism or community that the file does not name
Subsystem of SRR9220682.asm1 (Gibbons-Lab/2021_microbiome_course_data), a genome-scale metabolic model of an organism or community that the file does not name. It holds 8 reactions and 2 genes.
The model file names no subsystems; reactions are grouped by the subsystem or pathway that their identifiers have in BiGG, VMH, KEGG or MetaCyc, so a group may be only a fragment of its pathway.

reaction | equation | compartment | EC | gene rule | PMID
NADHHR: NADH hydratase | H2O + NADH → (R)-NADHX | cytosol | - | k141_68_144 (can also be spontaneous) | -
NADHXE: NADHX epimerase | Adenosine 5'-(3-{5-[(2S)-5-carbamoyl-2-hydroxy-3,4-dihydropyridin-1-yl]-5-deoxy-?-D-ribofuranosyl} dihydrogen diphosphate) ⇌ (R)-NADHX | cytosol | - | k141_42_67 | -
NADHHS: NADH hydratase | H2O + NADH → Adenosine 5'-(3-{5-[(2S)-5-carbamoyl-2-hydroxy-3,4-dihydropyridin-1-yl]-5-deoxy-?-D-ribofuranosyl} dihydrogen diphosphate) | cytosol | - | k141_68_144 (can also be spontaneous) | -
NADHXD: NADHX dehydratase | ADP + Adenosine 5'-(3-{5-[(2S)-5-carbamoyl-2-hydroxy-3,4-dihydropyridin-1-yl]-5-deoxy-?-D-ribofuranosyl} dihydrogen diphosphate) → AMP + H+ + NADH + Phosphate | cytosol | - | k141_42_67 | -
NADPHHR: NADPH hydratase | H2O + NADPH → (R)-NADPHX | cytosol | - | k141_68_144 (can also be spontaneous) | -
NADPHXE: NADPHX epimerase | (R)-NADPHX ⇌ (S)-NADPHX | cytosol | - | k141_42_67 | -
NADPHXD: NADPHX dehydratase | ADP + (S)-NADPHX → AMP + H+ + NADPH + Phosphate | cytosol | - | k141_42_67 | -
NADPHHS: NADPH hydratase | H2O + NADPH → (S)-NADPHX | cytosol | - | k141_68_144 (can also be spontaneous) | -